AGORA2 Escherichia coli 2741950: Valine, leucine, and isoleucine metabolism
Organism: Escherichia coli 2741950
34 reactions and 40 genes.

1. acyl-CoA dehydrogenase (Isobutiryl-CoA), EC 1.3.8.1
   2 isobutyryl-CoA(4-) + O2 -> 2 2-Methylprop-2-enoyl-CoA + 2 H2O  (cytosol)
   Genes: EC2741950_RS02705

2. L-2-aminohexanedioate:L-cysteine:L-valine ligase (AMP-forming, valine-inverting)
   L-2-aminoadipate(1-) + 3 ATP + L-cysteine + H2O + L-valine <-> 3 AMP + delta(L-2-Aminoadipyl)-L-cysteinyl-D-valine + 3 H+ + 3 Diphosphate  (cytosol)
   Genes: WP_001394762.1

3. (2S)-alpha-Leucine 2,3-aminomutase
   L-leucine <-> (3R)-beta-Leucine  (cytosol)
   Genes: EC2741950_RS14155

4. dihydroxy-acid dehydratase (2,3-dihydroxy-3-methylbutanoate), EC 4.2.1.9
   (R)-2,3-Dihydroxy-3-methylbutanoate -> 3-methyl-2-oxobutanoate + H2O  (cytosol)
   Genes: 1116009.3.4387.peg

5. 3-methyl-2-oxobutanoate synthase, EC 2.3.3.13, 4.1.3.12
   3-Carboxy-3-hydroxy-4-methylpentanoate + CoA + H+ <-> 3-methyl-2-oxobutanoate + Acetyl-CoA + H2O  (cytosol)
   Genes: 1116009.3.359.peg

6. Valine Transaminase, EC 2.6.1.42, 2.6.1.6
   2-Oxoglutarate + L-valine <-> 3-methyl-2-oxobutanoate + L-glutamate  (cytosol)
   Genes: 1116009.3.4386_18.peg

7. Valine-pyruvate aminotransferase, reversible, EC 2.6.1.66
   Pyruvate + L-valine <-> 3-methyl-2-oxobutanoate + L-alanine  (cytosol)
   Genes: 1116009.3.4175.peg

8. Isoleucine Transaminase, EC 2.6.1.42
   2-Oxoglutarate + L-isoleucine <-> 3-methyl-2-oxopentanoate + L-glutamate  (cytosol)
   Genes: 1116009.3.4386_18.peg

9. 2-oxoisovalerate dehydrogenase (acylating; 3-methyl-2-oxopentanoate), EC 1.2.1.25
   3-methyl-2-oxopentanoate + CoA + NAD+ -> 2-methylbutanoyl-CoA(4-) + CO2 + NADH  (cytosol)

10. (S)-2-methylbutanoyl-CoA:oxygen 2,3-oxidoreductase, EC 1.3.8.1
   2 2-methylbutanoyl-CoA(4-) + O2 -> 2 2-methylcrotonoyl-CoA(4-) + 2 H2O  (cytosol)
   Genes: EC2741950_RS02705

11. Leucine Transaminase, EC 2.6.1.42, 2.6.1.6, 2.6.1.67
   2-Oxoglutarate + L-leucine <-> 4-methyl-2-oxopentanoate + L-glutamate  (cytosol)
   Genes: 1116009.3.4386_18.peg

12. 2-oxoisovalerate dehydrogenase (acylating; 4-methyl-2-oxopentaoate), EC 1.2.1.25
   4-methyl-2-oxopentanoate + CoA + NAD+ <-> CO2 + Isovaleryl-CoA + NADH  (cytosol)

13. 3-Methylbutanoyl-CoA:(acceptor) 2,3-oxidoreductase, EC 1.3.8.4
   FAD + Isovaleryl-CoA <-> 3-methylbut-2-enoyl-CoA(4-) + FADH2  (cytosol)
   Genes: WP_001398281.1

14. 3 hydroxyisobutyrate dehydrogenase, EC 1.1.1.31
   3-hydroxy-2-methylpropanoate + NAD+ -> 2-methyl-3-oxopropanoate + H+ + NADH  (cytosol)
   Genes: EC2741950_RS22525 or EC2741950_RS14540

15. (2R,3S)-3-methylmalate:NAD+ oxidoreductase
   D-erythro-3-Methylmalate + NAD+ -> 2-Oxobutanoate + CO2 + NADH  (cytosol)
   Genes: 1116009.3.358.peg

16. (S)-2-Aceto-2-hydroxybutanoate pyruvate-lyase (carboxylating), EC 2.2.1.6
   2-Oxobutanoate + Hydroxy ethyl Thiamin diphosphate <-> (S)-2-Aceto-2-hydroxybutanoate + Thiamine diphosphate  (cytosol)
   Genes: 1116009.3.363_6.peg or 1116009.3.364_7.peg or 1116009.3.4296_7.peg or 1116009.3.4297_6.peg or 1116009.3.4384_6.peg or 1116009.3.4385_7.peg

17. (S)-2-Aceto-2-hydroxybutanoate isomerase, EC 1.1.1.86, 5.4.99.3
   (S)-2-Aceto-2-hydroxybutanoate <-> (R)-3-Hydroxy-3-methyl-2-oxopentanoate  (cytosol)
   Genes: (WP_000024939.1 or EC2741950_RS22170) or (EC2741950_RS22170 or WP_000024939.1)

18. (R)-2,3-Dihydroxy-3-methylpentanoate:NADP+ oxidoreductase, EC 1.1.1.86
   (R)-2,3-Dihydroxy-3-methylpentanoate + NADP+ <-> (R)-3-Hydroxy-3-methyl-2-oxopentanoate + H+ + NADPH  (cytosol)
   Genes: (EC2741950_RS22170 or WP_000024939.1) or (WP_000024939.1 or EC2741950_RS22170)

19. ketol-acid reductoisomerase (2-Acetolactate), EC 1.1.1.86
   (S)-2-Aceto-2-hydroxybutanoate + H+ + NADPH <-> (R)-2,3-Dihydroxy-3-methylpentanoate + NADP+  (cytosol)
   Genes: 1116009.3.4390.peg

20. Dihydroxy-acid dehydratase (2,3-dihydroxy-3-methylpentanoate), EC 4.2.1.9
   (R)-2,3-Dihydroxy-3-methylpentanoate -> 3-methyl-2-oxopentanoate + H2O  (cytosol)
   Genes: 1116009.3.4387.peg

21. pyruvatethiamin diphosphate acetaldehydetransferase, EC 2.2.1.6
   H+ + Pyruvate + Thiamine diphosphate -> CO2 + Hydroxy ethyl Thiamin diphosphate  (cytosol)
   Genes: ((EC2741950_RS01935 or EC2741950_RS22145 or WP_001355663.1 or EC2741950_RS21660) and (EC2741950_RS22140 or EC2741950_RS01930 or EC2741950_RS21665)) or (WP_000003820.1 or EC2741950_RS02115)

22. 2-Acetolactate pyruvate-lyase (carboxylating), EC 2.2.1.6
   (S)-2-Acetolactate + Thiamine diphosphate <-> Hydroxy ethyl Thiamin diphosphate + Pyruvate  (cytosol)
   Genes: 1116009.3.363_6.peg or 1116009.3.364_7.peg or 1116009.3.4296_7.peg or 1116009.3.4297_6.peg or 1116009.3.4384_6.peg or 1116009.3.4385_7.peg

23. Lipoamide synthase, EC 1.2.4.1
   S-Acetyldihydrolipoamide + Thiamine diphosphate -> Hydroxy ethyl Thiamin diphosphate + lipoamide  (cytosol)
   Genes: EC2741950_RS02115 or WP_000003820.1

24. 3-isopropylmalate dehydrogenase (EC 1.1.1.85)
   3-Carboxy-2-hydroxy-4-methylpentanoate + NAD+ <-> 3-Carboxy-4-methyl-2-oxopentanoate + H+ + NADH  (cytosol)
   Genes: 1116009.3.358.peg

25. 2-Oxo-4-methyl-3-carboxypentanoate decarboxylation, EC 1.1.1.85
   3-Carboxy-4-methyl-2-oxopentanoate + H+ -> 4-methyl-2-oxopentanoate + CO2  (cytosol)

26. 3-isopropylmalate dehydratase, EC 4.2.1.33
   3-Carboxy-2-hydroxy-4-methylpentanoate <-> 2-Isopropylmaleate + H2O  (cytosol)
   Genes: 1116009.3.356_16.peg or 1116009.3.357_15.peg

27. 2-isopropylmalate hydratase, EC 4.2.1.33
   2-Isopropylmaleate + H2O <-> 3-Carboxy-3-hydroxy-4-methylpentanoate  (cytosol)
   Genes: 1116009.3.356_16.peg or 1116009.3.357_15.peg

28. ketol-acid reductoisomerase (2,3-dihydroxy-3-methylbutanoate), EC 1.1.1.86
   (R)-2,3-Dihydroxy-3-methylbutanoate + NADP+ <-> (S)-2-Acetolactate + H+ + NADPH  (cytosol)
   Genes: 1116009.3.4390.peg

29. (S)-2-Acetolactate isomerase, EC 5.4.99.3, 1.1.1.86
   (S)-2-Acetolactate <-> 2-Oxo-3-hydroxyisovalerate  (cytosol)
   Genes: 1116009.3.4390.peg

30. ketol-acid reductoisomerase (2,3-dihydroxy-3-methylbutanoate), EC 1.1.1.86
   (R)-2,3-Dihydroxy-3-methylbutanoate + NADP+ <-> 2-Oxo-3-hydroxyisovalerate + H+ + NADPH  (cytosol)
   Genes: 1116009.3.4390.peg

31. 2-Methylacetyl-CoA thiolase, EC 2.3.1.16
   2-methylacetoacetyl-CoA(4-) + CoA -> Acetyl-CoA + Propanoyl-CoA  (cytosol)
   Genes: EC2741950_RS22520 or EC2741950_RS13935 or EC2741950_RS14545 or WP_000531952.1 or WP_000438725.1

32. Methylmalonyl Coenzyme A Decarboxylase, EC 4.1.1.9
   H+ + (S)-methylmalonyl-CoA(5-) -> CO2 + Propanoyl-CoA  (cytosol)
   Genes: EC2741950_RS17410 or WP_000122080.1

33. (2R,3S)-2-methylmalyl-CoA hydro-lyase (2-methylfumaryl-CoA-forming)
   L-erythro-3-Methylmalyl-CoA <-> H2O + H+ + Mesaconyl-CoA  (cytosol)
   Genes: EC2741950_RS22525 or WP_001398284.1 or EC2741950_RS14540

34. L-Valine carboxy-lyase
   H+ + L-valine <-> CO2 + Isobutylamine  (cytosol)
   Genes: WP_001653332.1

Genes: EC2741950_RS22170, WP_000024939.1, 1116009.3.359.peg, 1116009.3.363_6.peg, 1116009.3.364_7.peg, 1116009.3.4296_7.peg, 1116009.3.4297_6.peg, 1116009.3.4384_6.peg, 1116009.3.4385_7.peg, EC2741950_RS01935, EC2741950_RS22145, WP_001355663.1, EC2741950_RS21660, EC2741950_RS22140, EC2741950_RS01930, EC2741950_RS21665, WP_000003820.1, EC2741950_RS02115, EC2741950_RS02705, WP_001398281.1, WP_001394762.1, 1116009.3.4390.peg, EC2741950_RS14155, 1116009.3.4387.peg, EC2741950_RS22525, EC2741950_RS14540, 1116009.3.4386_18.peg, 1116009.3.358.peg, 1116009.3.356_16.peg, 1116009.3.357_15.peg, EC2741950_RS22520, EC2741950_RS13935, EC2741950_RS14545, WP_000531952.1, WP_000438725.1, EC2741950_RS17410, WP_000122080.1, WP_001398284.1, WP_001653332.1, 1116009.3.4175.peg